Reactions with no subsystem in Staphylococcus aureus (part 1 of 2)
Subsystem of KBase model GCF_001456215.1, a genome-scale metabolic model of Staphylococcus aureus. It holds 247 reactions and 170 genes.

- 24 UDP-glucose + Palmitoyllipoteichoic acid (n=24), linked, unsubstituted <=> 24 UDP + Palmitoyllipoteichoic acid (n=24), linked, glucose substituted in the cytosol. palmitoyl-lipoteichoic acid synthesis (n=24), linked, glucose substituted (EC 2.4.1.52), encoded by NI36_RS02810 and NI36_RS02805.
- ATP + CoA + fa6 => PPi + AMP + fa6coa in the cytosol. FACOAL160(ISO) (EC 6.2.1.3), encoded by NI36_RS01055 and NI36_RS02860 and NI36_RS00815.
- fa6coa + 1-isohexadecanoyl-sn-glycerol 3-phosphate => CoA + H+ + 1,2-diisohexadecanoyl-sn-glycerol 3-phosphate in the cytosol. isohexadecanoyl-1-acylglycerol-3-phosphate O-acyltransferase (EC 2.3.1.51), encoded by NI36_RS09220.
- CTP + 1,2-diisohexadecanoyl-sn-glycerol 3-phosphate <=> PPi + H+ + CDP-1,2-diisohexadecanoylglycerol in the cytosol. isohexadecanoyl-phosphatidate cytidylyltransferase (EC 2.7.7.41), encoded by NI36_RS06135.
- Glycerol-3-phosphate + CDP-1,2-diisohexadecanoylglycerol <=> CMP + Diisohexadecanoylphosphatidylglycerophosphate in the cytosol. isohexadecanoyl-CDPdiacylglycerol:sn-glycerol-3-phosphate 3-phosphatidyltransferase (EC 2.7.8.5), encoded by NI36_RS06245.
- ATP + 1,2-Diisohexadecanoyl-sn-glycerol <=> ADP + 1,2-diisohexadecanoyl-sn-glycerol 3-phosphate in the cytosol. isohexadecanoyl-Diacylglycerol kinase (EC 2.7.1.107), encoded by NI36_RS08425.
- Glycerol-3-phosphate + fa6coa => CoA + 1-isohexadecanoyl-sn-glycerol 3-phosphate in the cytosol. isohexadecanoyl-glycerol-3-phosphate O-acyltransferase (EC 2.3.1.15), encoded by NI36_RS05955 and NI36_RS06650.
- CoA + 2 H+ + 14-methyl-pentadecanoyl-ACP <=> fa6coa + ACP in the cytosol. 14-methyl-pentadecanoyl-ACP:[acyl-carrier-protein] transferase (EC 2.3.1.0), encoded by NI36_RS05960.
- CoA + Myristoyl-ACP <=> Myristoyl-CoA + ACP in the cytosol. [Acyl-carrier-protein] acetyltransferase, encoded by NI36_RS05960.
- Glycerol-3-phosphate + Myristoyl-CoA => CoA + 1-tetradecanoyl-sn-glycerol 3-phosphate in the cytosol. myristoyl-glycerol-3-phosphate O-acyltransferase (EC 2.3.1.15), encoded by NI36_RS05955 and NI36_RS06650.
- H+ + Myristoyl-CoA + 1-tetradecanoyl-sn-glycerol 3-phosphate => CoA + 1,2-ditetradecanoyl-sn-glycerol 3-phosphate in the cytosol. myristoyl-1-acylglycerol-3-phosphate O-acyltransferase (EC 2.3.1.51), encoded by NI36_RS09220.
- CoA + H+ + Octodecanoyl-ACP <=> strcoa + ACP in the cytosol. stearyl-ACP:[acyl-carrier-protein] transferase (EC 2.3.1.3), encoded by NI36_RS05960.
- H+ + strcoa + 1-octadecanoyl-sn-glycerol 3-phosphate => CoA + 1,2-dioctadecanoyl-sn-glycerol 3-phosphate in the cytosol. stearoyl-1-acylglycerol-3-phosphate O-acyltransferase (EC 2.3.1.51), encoded by NI36_RS09220.
- CoA + 2 H+ + 13-methyl-tetra-decanoyl-ACP <=> fa3coa + ACP in the cytosol. 13-methyl-tetra-decanoyl-ACP:[acyl-carrier-protein] transferase (EC 2.3.1.0), encoded by NI36_RS05960.
- Glycerol-3-phosphate + fa3coa => CoA + 1-isopentadecanoyl-sn-glycerol 3-phosphate in the cytosol. isopentadecanoyl-glycerol-3-phosphate O-acyltransferase (EC 2.3.1.15), encoded by NI36_RS05955 and NI36_RS06650.
- fa3coa + 1-isopentadecanoyl-sn-glycerol 3-phosphate => CoA + H+ + 1,2-diisopentadecanoyl-sn-glycerol 3-phosphate in the cytosol. isopentadecanoyl-1-acylglycerol-3-phosphate O-acyltransferase (EC 2.3.1.51), encoded by NI36_RS09220.
- ATP + 1,2-Diisopentadecanoyl-sn-glycerol <=> ADP + 1,2-diisopentadecanoyl-sn-glycerol 3-phosphate in the cytosol. isopentadecanoyl-Diacylglycerol kinase (EC 2.7.1.107), encoded by NI36_RS08425.
- CTP + 1,2-diisopentadecanoyl-sn-glycerol 3-phosphate <=> PPi + H+ + CDP-1,2-diisopentadecanoylglycerol in the cytosol. isopentadecanoyl-phosphatidate cytidylyltransferase (EC 2.7.7.41), encoded by NI36_RS06135.
- Glycerol-3-phosphate + CDP-1,2-diisopentadecanoylglycerol <=> CMP + Diisopentadecanoylphosphatidylglycerophosphate in the cytosol. isopentadecanoyl-CDPdiacylglycerol:sn-glycerol-3-phosphate 3-phosphatidyltransferase (EC 2.7.8.5), encoded by NI36_RS06245.
- 2-Methylbutyryl-CoA + ACP <=> CoA + H+ + 2-methylbutyryl-ACP in the cytosol. 2-methylbutanoyl-CoA:[acyl-carrier-protein] transferase (EC 2.3.1.0), encoded by NI36_RS05960.
- Malonyl-acyl-carrierprotein- + 2-methylbutyryl-ACP => CO2 + ACP + 4-methyl-3-oxo-hexanoyl-ACP in the cytosol. 4-methyl-3-oxo-hexanoyl-ACP:malonyl-[acyl-carrier-protein] C-acyltransferase (decarboxylating) (EC 2.3.1.0), encoded by NI36_RS04655 and NI36_RS04660.
- Isobutyryl-CoA + ACP <=> CoA + H+ + isobutyryl-ACP in the cytosol. 2-methylpropionyl-CoA:[acyl-carrier-protein] transferase (EC 2.3.1.0), encoded by NI36_RS05960.
- Malonyl-acyl-carrierprotein- + isobutyryl-ACP => CO2 + ACP + 4-methyl-3-oxo-pentanoyl-ACP in the cytosol. 2-methylpropionyl-ACP:malonyl-[acyl-carrier-protein] C-acyltransferase (decarboxylating) (EC 2.3.1.0), encoded by NI36_RS04655 and NI36_RS04660.
- CoA + 2 H+ + 14-methyl-hexa-decanoyl-ACP <=> fa12coa + ACP in the cytosol. 14-methyl-hexa-decanoyl-ACP:[acyl-carrier-protein] transferase (EC 2.3.1.0), encoded by NI36_RS05960.
- fa12coa + 1-anteisoheptadecanoyl-sn-glycerol 3-phosphate => CoA + H+ + 1,2-dianteisoheptadecanoyl-sn-glycerol 3-phosphate in the cytosol. anteisoheptadecanoyl-1-acylglycerol-3-phosphate O-acyltransferase (EC 2.3.1.51), encoded by NI36_RS09220.
- ATP + 1,2-Dianteisoheptadecanoyl-sn-glycerol <=> ADP + 1,2-dianteisoheptadecanoyl-sn-glycerol 3-phosphate in the cytosol. anteisoheptadecanoyl-Diacylglycerol kinase (EC 2.7.1.107), encoded by NI36_RS08425.
- CTP + 1,2-dianteisoheptadecanoyl-sn-glycerol 3-phosphate <=> PPi + H+ + CDP-1,2-dianteisoheptadecanoylglycerol in the cytosol. anteisoheptadecanoyl-phosphatidate cytidylyltransferase (EC 2.7.7.41), encoded by NI36_RS06135.
- Glycerol-3-phosphate + CDP-1,2-dianteisoheptadecanoylglycerol <=> CMP + Dianteisoheptadecanoylphosphatidylglycerophosphate in the cytosol. anteisoheptadecanoyl-CDPdiacylglycerol:sn-glycerol-3-phosphate 3-phosphatidyltransferase (EC 2.7.8.5), encoded by NI36_RS06245.
- H2O + Dianteisoheptadecanoylphosphatidylglycerophosphate => Phosphate + H+ + Dianteisoheptadecanoylphosphatidylglycerol in the cytosol. anteisoheptadecanoyl-Phosphatidylglycerophosphate phosphohydrolase (EC 3.1.3.27), no gene assigned.
- 2 Dianteisoheptadecanoylphosphatidylglycerol <=> Glycerol + Anteisoheptadecanoylcardiolipin (B. subtilis) in the cytosol. anteisoheptadecanoyl-cardiolipin synthase, encoded by NI36_RS10180 and NI36_RS06485.
- 2 Phosphatidylglycerol dioctadecanoyl <=> Glycerol + Stearoylcardiolipin (B. subtilis) in the cytosol. stearoyl-cardiolipin synthase, encoded by NI36_RS10180 and NI36_RS06485.
- 2 Diisoheptadecanoylphosphatidylglycerol <=> Glycerol + Isoheptadecanoylcardiolipin (B. subtilis) in the cytosol. isoheptadecanoyl-cardiolipin synthase, encoded by NI36_RS10180 and NI36_RS06485.
- 2 Phosphatidylglycerol ditetradecanoyl <=> Glycerol + Myristoylcardiolipin (B. subtilis) in the cytosol. myristoyl-cardiolipin synthase, encoded by NI36_RS10180 and NI36_RS06485.
- 2 Diisohexadecanoylphosphatidylglycerol <=> Glycerol + Isohexadecanoylcardiolipin (B. subtilis) in the cytosol. isohexadecanoyl-cardiolipin synthase, encoded by NI36_RS10180 and NI36_RS06485.
- 2 Diisopentadecanoylphosphatidylglycerol <=> Glycerol + Isopentadecanoylcardiolipin (B. subtilis) in the cytosol. isopentadecanoyl-cardiolipin synthase, encoded by NI36_RS10180 and NI36_RS06485.
- 2 Phosphatidylglycerol dihexadecanoyl <=> Glycerol + Palmitoylcardiolipin (B. subtilis) in the cytosol. palmitoyl-cardiolipin synthase, encoded by NI36_RS10180 and NI36_RS06485.
- 2 Diisotetradecanoylphosphatidylglycerol <=> Glycerol + Isotetradecanoylcardiolipin (B. subtilis) in the cytosol. isotetradecanoyl-cardiolipin synthase, encoded by NI36_RS10180 and NI36_RS06485.
- 2 Dianteisopentadecanoylphosphatidylglycerol <=> Glycerol + Anteisopentadecanoylcardiolipin (B. subtilis) in the cytosol. anteisopentadecanoyl-cardiolipin synthase, encoded by NI36_RS10180 and NI36_RS06485.
- 41.2914 ATP + 0.00793966 NAD + 0.00793966 NADP + 0.00793966 CoA + 0.00793966 FAD + 0.00793966 Pyridoxal phosphate + 0.00793966 S-Adenosyl-L-methionine + 0.261005 L-Glutamate + 0.00793966 Heme + 0.00793966 Mn2+ + 0.409331 Glycine + 0.00793966 Zn2+ + 0.267561 L-Alanine + 0.0424026 GTP + 0.323695 L-Lysine + 0.148326 L-Aspartate + 0.00793966 GSH + 0.00793966 Sulfate + 0.193398 L-Arginine + 0.0261242 CTP + 0.261005 L-Glutamine + 0.216753 L-Serine + 0.00793966 TPP + 0.00793966 Cu2+ + 0.113498 L-Methionine + 0.0282247 UTP + 0.00793966 Ca2+ + 0.0544956 L-Tryptophan + 0.176189 L-Phenylalanine + 41.257 H+ + 0.11104 L-Tyrosine + 0.056954 L-Cysteine + 0.00793966 Tetrahydrofolate + 0.00793966 Cl- + 0.34746 L-Leucine + 0.0180352 dATP + 0.00793966 Putrescine + 0.0819482 L-Histidine + 0.161028 L-Proline + 0.148326 L-Asparagine + 0.00793966 Co2+ + 0.307716 L-Valine + 0.186842 L-Threonine + 0.00793966 Calomide + 0.00793966 10-Formyltetrahydrofolate + 0.00793966 K+ + 0.00793966 Riboflavin + 0.00884291 dGTP + 0.00793966 Mg + 0.00793966 Spermidine + 0.270429 L-Isoleucine + 0.00793966 5-Methyltetrahydrofolate + 0.00884291 dCTP + 0.0180352 TTP + 0.00793966 Siroheme + 0.00180606 Bactoprenyl diphosphate + 0.00793966 Fe2+ + 0.00793966 fe3 + 0.00180606 tcam + 0.00793966 ACP + 0.00793966 2-Demethylmenaquinone 8 + 0.00793966 Menaquinone 8 + 0.00858713 phosphatidylethanolamine dioctadecanoyl + 0.00858713 Phosphatidylglycerol dioctadecanoyl + 0.00793966 Ubiquinone-8 + 0.00180606 Peptidoglycan polymer (n subunits) + 0.00180606 glycerol teichoic acid (n=45), linked, unsubstituted + 0.00180606 glycerol teichoic acid (n=45), linked, D-ala substituted + 0.00180606 glycerol teichoic acid (n=45), linked, glucose substituted + 0.00858713 Diisoheptadecanoylphosphatidylethanolamine + 0.00858713 Dianteisoheptadecanoylphosphatidylethanolamine + 0.00858713 Diisoheptadecanoylphosphatidylglycerol + 0.00858713 Dianteisoheptadecanoylphosphatidylglycerol + 0.00180606 Stearoyllipoteichoic acid (n=24), linked, unsubstituted + 0.00180606 Isoheptadecanoyllipoteichoic acid (n=24), linked, unsubstituted + 0.00180606 Anteisoheptadecanoyllipoteichoic acid (n=24), linked, unsubstituted + 0.00180606 Stearoyllipoteichoic acid (n=24), linked, glucose substituted + 0.00180606 Isoheptadecanoyllipoteichoic acid (n=24), linked, glucose substituted + 0.00180606 Anteisoheptadecanoyllipoteichoic acid (n=24), linked, glucose substituted + 0.00180606 Stearoyllipoteichoic acid (n=24), linked, N-acetyl-D-glucosamine + 0.00180606 Isoheptadecanoyllipoteichoic acid (n=24), linked, N-acetyl-D-glucosamine + 0.00180606 Anteisoheptadecanoyllipoteichoic acid (n=24), linked, N-acetyl-D-glucosamine + 0.00180606 Stearoyllipoteichoic acid (n=24), linked, D-alanine substituted + 0.00180606 Isoheptadecanoyllipoteichoic acid (n=24), linked, D-alanine substituted + 0.00180606 Anteisoheptadecanoyllipoteichoic acid (n=24), linked, D-alanine substituted + 0.00858713 Stearoylcardiolipin (B. subtilis) + 0.00858713 Isoheptadecanoylcardiolipin (B. subtilis) + 0.00858713 Anteisoheptadecanoylcardiolipin (B. subtilis) + Protein biosynthesis + DNA replication + RNA transcription => 45.354 H2O + 41.257 ADP + 41.2491 Phosphate + 0.184903 PPi + 0.00793966 Dimethylbenzimidazole + 0.00793966 Cobinamide + Biomass + 0.00793966 apo-ACP + 0.00722423 Peptidoglycan polymer (n-1 subunits) in the cytosol. GramPositiveBiomass auto biomass, no gene assigned.
- Prenol-45n teichoic acid-glucose substituted + Peptidoglycan polymer (n-1 subunits) <=> H+ + Undecaprenylphosphate + glycerol teichoic acid (n=45), linked, glucose substituted in the cytosol. Teichoic acid (glucose substituted) export (EC 3.6.3.40), encoded by NI36_RS03185 and NI36_RS03190.
- Prenol-45n teichoic acid + Peptidoglycan polymer (n-1 subunits) <=> H+ + Undecaprenylphosphate + glycerol teichoic acid (n=45), linked, unsubstituted in the cytosol. Teichoic acid (unsubstituted) export (EC 3.6.3.40), encoded by NI36_RS03185 and NI36_RS03190.
- Prenol-45n teichoic acid-alanine substituted + Peptidoglycan polymer (n-1 subunits) <=> H+ + Undecaprenylphosphate + glycerol teichoic acid (n=45), linked, D-ala substituted in the cytosol. Teichoic acid (D-alanine substituted) export (EC 3.6.3.40), encoded by NI36_RS03185 and NI36_RS03190.
- Undecaprenyl-diphospho-N-acetylmuramoyl--N-acetylglucosamine-L-ala-D-glu-meso-2-6-diaminopimeloyl-D-ala-D-ala + Peptidoglycan polymer (n-1 subunits) <=> Bactoprenyl diphosphate + Peptidoglycan polymer (n subunits) in the cytosol. Peptidoglycan subunit synthesis, encoded by NI36_RS07145 and NI36_RS09235.
- L-Serine + CDP-1,2-dianteisoheptadecanoylglycerol => CMP + 2 H+ + Dianteisoheptadecanoylphosphatidylserine in the cytosol. anteisoheptadecanoyl-CDPdiacylglycerol-serine O-phosphatidyltransferase (EC 2.7.8.8), no gene assigned.
- 2 H+ + Dianteisoheptadecanoylphosphatidylserine => CO2 + Dianteisoheptadecanoylphosphatidylethanolamine in the cytosol. anteisoheptadecanoyl-phosphatidylserine decarboxylase (EC 4.1.1.65), no gene assigned.
- Glycerol-3-phosphate + fa12coa => CoA + 1-anteisoheptadecanoyl-sn-glycerol 3-phosphate in the cytosol. anteisoheptadecanoyl-glycerol-3-phosphate O-acyltransferase (EC 2.3.1.15), encoded by NI36_RS05955 and NI36_RS06650.
- CoA + 2 H+ + 12-methyl-tetra-decanoyl-ACP <=> fa4coa + ACP in the cytosol. 12-methyl-tetra-decanoyl-ACP:[acyl-carrier-protein] transferase (EC 2.3.1.0), encoded by NI36_RS05960.
- Glycerol-3-phosphate + fa4coa => CoA + 1-anteisopentadecanoyl-sn-glycerol 3-phosphate in the cytosol. anteisopentadecanoyl-glycerol-3-phosphate O-acyltransferase (EC 2.3.1.15), encoded by NI36_RS05955 and NI36_RS06650.
- fa4coa + 1-anteisopentadecanoyl-sn-glycerol 3-phosphate => CoA + H+ + 1,2-dianteisopentadecanoyl-sn-glycerol 3-phosphate in the cytosol. anteisopentadecanoyl-1-acylglycerol-3-phosphate O-acyltransferase (EC 2.3.1.51), encoded by NI36_RS09220.
- CTP + 1,2-dianteisopentadecanoyl-sn-glycerol 3-phosphate <=> PPi + H+ + CDP-1,2-dianteisopentadecanoylglycerol in the cytosol. anteisopentadecanoyl-phosphatidate cytidylyltransferase (EC 2.7.7.41), encoded by NI36_RS06135.
- Glycerol-3-phosphate + CDP-1,2-dianteisopentadecanoylglycerol <=> CMP + Dianteisopentadecanoylphosphatidylglycerophosphate in the cytosol. anteisopentadecanoyl-CDPdiacylglycerol:sn-glycerol-3-phosphate 3-phosphatidyltransferase (EC 2.7.8.5), encoded by NI36_RS06245.
- ATP + 1,2-Dianteisopentadecanoyl-sn-glycerol <=> ADP + 1,2-dianteisopentadecanoyl-sn-glycerol 3-phosphate in the cytosol. anteisopentadecanoyl-Diacylglycerol kinase (EC 2.7.1.107), encoded by NI36_RS08425.
- CoA + 2 H+ + 12-methyl-tridecanoyl-ACP <=> fa1coa + ACP in the cytosol. 12-methyl-tridecanoyl-ACP:[acyl-carrier-protein] transferase (EC 2.3.1.0), encoded by NI36_RS05960.
- fa1coa + 1-isotetradecanoyl-sn-glycerol 3-phosphate => CoA + H+ + 1,2-diisotetradecanoyl-sn-glycerol 3-phosphate in the cytosol. isotetradecanoyl-1-acylglycerol-3-phosphate O-acyltransferase (EC 2.3.1.51), encoded by NI36_RS09220.
- CTP + 1,2-diisotetradecanoyl-sn-glycerol 3-phosphate <=> PPi + H+ + CDP-1,2-diisotetradecanoylglycerol in the cytosol. isotetradecanoyl-phosphatidate cytidylyltransferase (EC 2.7.7.41), encoded by NI36_RS06135.
- Glycerol-3-phosphate + CDP-1,2-diisotetradecanoylglycerol <=> CMP + Diisotetradecanoylphosphatidylglycerophosphate in the cytosol. isotetradecanoyl-CDPdiacylglycerol:sn-glycerol-3-phosphate 3-phosphatidyltransferase (EC 2.7.8.5), encoded by NI36_RS06245.
- ATP + 1,2-Diisotetradecanoyl-sn-glycerol <=> ADP + 1,2-diisotetradecanoyl-sn-glycerol 3-phosphate in the cytosol. isotetradecanoyl-Diacylglycerol kinase (EC 2.7.1.107), encoded by NI36_RS08425.
- Glycerol-3-phosphate + fa1coa => CoA + 1-isotetradecanoyl-sn-glycerol 3-phosphate in the cytosol. isotetradecanoyl-glycerol-3-phosphate O-acyltransferase (EC 2.3.1.15), encoded by NI36_RS05955 and NI36_RS06650.
- CoA + 2 H+ + 15-methyl-hexa-decanoyl-ACP <=> fa11coa + ACP in the cytosol. 15-methyl-hexa-decanoyl-ACP:[acyl-carrier-protein] transferase (EC 2.3.1.0), encoded by NI36_RS05960.
- Glycerol-3-phosphate + fa11coa => CoA + 1-isoheptadecanoyl-sn-glycerol 3-phosphate in the cytosol. isoheptadecanoyl-glycerol-3-phosphate O-acyltransferase (EC 2.3.1.15), encoded by NI36_RS05955 and NI36_RS06650.
- fa11coa + 1-isoheptadecanoyl-sn-glycerol 3-phosphate => CoA + H+ + 1,2-diisoheptadecanoyl-sn-glycerol 3-phosphate in the cytosol. isoheptadecanoyl-1-acylglycerol-3-phosphate O-acyltransferase (EC 2.3.1.51), encoded by NI36_RS09220.
- ATP + 1,2-Diisoheptadecanoyl-sn-glycerol <=> ADP + 1,2-diisoheptadecanoyl-sn-glycerol 3-phosphate in the cytosol. isoheptadecanoyl-Diacylglycerol kinase (EC 2.7.1.107), encoded by NI36_RS08425.
- CTP + 1,2-diisoheptadecanoyl-sn-glycerol 3-phosphate <=> PPi + H+ + CDP-1,2-diisoheptadecanoylglycerol in the cytosol. isoheptadecanoyl-phosphatidate cytidylyltransferase (EC 2.7.7.41), encoded by NI36_RS06135.
- Glycerol-3-phosphate + CDP-1,2-diisoheptadecanoylglycerol <=> CMP + Diisoheptadecanoylphosphatidylglycerophosphate in the cytosol. isoheptadecanoyl-CDPdiacylglycerol:sn-glycerol-3-phosphate 3-phosphatidyltransferase (EC 2.7.8.5), encoded by NI36_RS06245.
- H2O + Diisoheptadecanoylphosphatidylglycerophosphate => Phosphate + H+ + Diisoheptadecanoylphosphatidylglycerol in the cytosol. isoheptadecanoyl-Phosphatidylglycerophosphate phosphohydrolase (EC 3.1.3.27), no gene assigned.
- L-Serine + CDP-1,2-diisoheptadecanoylglycerol => CMP + 2 H+ + Diisoheptadecanoylphosphatidylserine in the cytosol. isoheptadecanoyl-CDPdiacylglycerol-serine O-phosphatidyltransferase (EC 2.7.8.8), no gene assigned.
- 2 H+ + Diisoheptadecanoylphosphatidylserine => CO2 + Diisoheptadecanoylphosphatidylethanolamine in the cytosol. isoheptadecanoyl-phosphatidylserine decarboxylase (EC 4.1.1.65), no gene assigned.
- Isovaleryl-CoA + ACP <=> CoA + H+ + isovaleryl-ACP in the cytosol. 3-methylbutanoyl-CoA:[acyl-carrier-protein] transferase (EC 2.3.1.0), encoded by NI36_RS05960.
- Malonyl-acyl-carrierprotein- + isovaleryl-ACP => CO2 + ACP + 5-methyl-3-oxo-hexanoyl-ACP in the cytosol. 3-methylbutanoyl-ACP:malonyl-[acyl-carrier-protein] C-acyltransferase (decarboxylating) (EC 2.3.1.0), encoded by NI36_RS04655 and NI36_RS04660.
- NADPH + H+ + 5-methyl-3-oxo-hexanoyl-ACP <=> NADP + 5-methyl-3-hydroxy-hexanoyl-ACP in the cytosol. 5-methyl-3-oxo-hexanoyl-ACP:NADP+ oxidoreductase (EC 1.1.1.0), encoded by NI36_RS05965.
- 5-methyl-3-hydroxy-hexanoyl-ACP => H2O + 5-methyl-trans-hex-2-enoyl-ACP in the cytosol. 5-methyl-3-hydroxy-hexanoyl-ACP hydro-lyase (EC 4.2.1.0), no gene assigned.
- NADH + H+ + 5-methyl-trans-hex-2-enoyl-ACP => NAD + 5-methyl-hexanoyl-ACP in the cytosol. 5-methyl-trans-hex-2-enoyl-ACP:NAD+ oxidoreductase (A-specific) (EC 1.3.1.0), encoded by NI36_RS04795.
- Malonyl-acyl-carrierprotein- + 5-methyl-hexanoyl-ACP => CO2 + ACP + 7-methyl-3-oxo-octanoyl-ACP in the cytosol. 5-methyl-hexanoyl-ACP:malonyl-[acyl-carrier-protein] C-acyltransferase (decarboxylating) (EC 2.3.1.0), encoded by NI36_RS04655 and NI36_RS04660.
- NADPH + H+ + 7-methyl-3-oxo-octanoyl-ACP <=> NADP + 7-methyl-3-hydroxy-octanoyl-ACP in the cytosol. 7-methyl-3-oxo-octanoyl-ACP:NADP+ oxidoreductase (EC 1.1.1.0), encoded by NI36_RS05965.
- 7-methyl-3-hydroxy-octanoyl-ACP => H2O + 7-methyl-trans-oct-2-enoyl-ACP in the cytosol. 7-methyl-3-hydroxy-octanoyl-ACP hydro-lyase (EC 4.2.1.0), no gene assigned.
- NADH + H+ + 7-methyl-trans-oct-2-enoyl-ACP => NAD + 7-methyl-octanoyl-ACP in the cytosol. 7-methyl-trans-oct-2-enoyl-ACP:NAD+ oxidoreductase (A-specific) (EC 1.3.1.0), encoded by NI36_RS04795.
- Malonyl-acyl-carrierprotein- + 7-methyl-octanoyl-ACP => CO2 + ACP + 9-methyl-3-oxo-decanoyl-ACP in the cytosol. 7-methyl-octanoyl-ACP:malonyl-[acyl-carrier-protein] C-acyltransferase (decarboxylating) (EC 2.3.1.0), encoded by NI36_RS04655 and NI36_RS04660.
- NADPH + H+ + 9-methyl-3-oxo-decanoyl-ACP <=> NADP + 9-methyl-3-hydroxy-decanoyl-ACP in the cytosol. 9-methyl-3-oxo-decanoyl-ACP:NADP+ oxidoreductase (EC 1.1.1.0), encoded by NI36_RS05965.
- 9-methyl-3-hydroxy-decanoyl-ACP => H2O + 9-methyl-trans-dec-2-enoyl-ACP in the cytosol. 9-methyl-3-hydroxy-decanoyl-ACP hydro-lyase (EC 4.2.1.0), no gene assigned.
- NADH + H+ + 9-methyl-trans-dec-2-enoyl-ACP => NAD + 9-methyl-decanoyl-ACP in the cytosol. 9-methyl-trans-dec-2-enoyl-ACP:NAD+ oxidoreductase (A-specific) (EC 1.3.1.0), encoded by NI36_RS04795.
- Malonyl-acyl-carrierprotein- + 9-methyl-decanoyl-ACP => CO2 + ACP + 11-methyl-3-oxo-dodecanoyl-ACP in the cytosol. 9-methyl-decanoyl-ACP:malonyl-[acyl-carrier-protein] C-acyltransferase (decarboxylating) (EC 2.3.1.0), encoded by NI36_RS04655 and NI36_RS04660.
- NADPH + H+ + 11-methyl-3-oxo-dodecanoyl-ACP <=> NADP + 11-methyl-3-hydroxy-dodecanoyl-ACP in the cytosol. 11-methyl-3-oxo-dodecanoyl-ACP:NADP+ oxidoreductase (EC 1.1.1.0), encoded by NI36_RS05965.
- 11-methyl-3-hydroxy-dodecanoyl-ACP => H2O + 11-methyl-trans-dodec-2-enoyl-ACP in the cytosol. 11-methyl-3-hydroxy-dodecanoyl-ACP hydro-lyase (EC 4.2.1.0), no gene assigned.
- NADH + H+ + 11-methyl-trans-dodec-2-enoyl-ACP => NAD + 11-methyl-dodecanoyl-ACP in the cytosol. 11-methyl-trans-dodec-2-enoyl-ACP:NAD+ oxidoreductase (A-specific) (EC 1.3.1.0), encoded by NI36_RS04795.
- Malonyl-acyl-carrierprotein- + 11-methyl-dodecanoyl-ACP => CO2 + ACP + 13-methyl-3-oxo-tetra-decanoyl-ACP in the cytosol. 11-methyl-dodecanoyl-ACP:malonyl-[acyl-carrier-protein] C-acyltransferase (decarboxylating) (EC 2.3.1.0), encoded by NI36_RS04655 and NI36_RS04660.
- NADPH + H+ + 13-methyl-3-oxo-tetra-decanoyl-ACP <=> NADP + 13-methyl-3-hydroxy-tetra-decanoyl-ACP in the cytosol. 13-methyl-3-oxo-tetra-decanoyl-ACP:NADP+ oxidoreductase (EC 1.1.1.0), encoded by NI36_RS05965.
- 13-methyl-3-hydroxy-tetra-decanoyl-ACP => H2O + 13-methyl-trans-tetra-dec-2-enoyl-ACP in the cytosol. 13-methyl-3-hydroxy-tetra-decanoyl-ACP hydro-lyase (EC 4.2.1.0), no gene assigned.
- NADH + H+ + 13-methyl-trans-tetra-dec-2-enoyl-ACP => NAD + 13-methyl-tetra-decanoyl-ACP in the cytosol. 13-methyl-trans-tetra-dec-2-enoyl-ACP:NAD+ oxidoreductase (A-specific) (EC 1.3.1.0), encoded by NI36_RS04795.
- Malonyl-acyl-carrierprotein- + 13-methyl-tetra-decanoyl-ACP => CO2 + ACP + 15-methyl-3-oxo-hexa-decanoyl-ACP in the cytosol. 13-methyl-tetra-decanoyl-ACP:malonyl-[acyl-carrier-protein] C-acyltransferase (decarboxylating) (EC 2.3.1.0), encoded by NI36_RS04655 and NI36_RS04660.
- NADPH + H+ + 15-methyl-3-oxo-hexa-decanoyl-ACP <=> NADP + 15-methyl-3-hydroxy-hexa-decanoyl-ACP in the cytosol. 15-methyl-3-oxo-hexa-decanoyl-ACP:NADP+ oxidoreductase (EC 1.1.1.0), encoded by NI36_RS05965.
- 15-methyl-3-hydroxy-hexa-decanoyl-ACP => H2O + 15-methyl-trans-hexa-dec-2-enoyl-ACP in the cytosol. 15-methyl-3-hydroxy-hexa-decanoyl-ACP hydro-lyase (EC 4.2.1.0), no gene assigned.
- NADH + H+ + 15-methyl-trans-hexa-dec-2-enoyl-ACP => NAD + 15-methyl-hexa-decanoyl-ACP in the cytosol. 15-methyl-trans-hexa-dec-2-enoyl-ACP:NAD+ oxidoreductase (A-specific) (EC 1.3.1.0), encoded by NI36_RS04795.
- NADPH + H+ + 4-methyl-3-oxo-pentanoyl-ACP <=> NADP + 4-methyl-3-hydroxy-pentanoyl-ACP in the cytosol. 4-methyl-3-oxo-pentanoyl-ACP:NADP+ oxidoreductase (EC 1.1.1.0), encoded by NI36_RS05965.
- NADPH + H+ + 4-methyl-3-oxo-hexanoyl-ACP <=> NADP + 4-methyl-3-hydroxy-hexanoyl-ACP in the cytosol. 4-methyl-3-oxo-hexanoyl-ACP:NADP+ oxidoreductase (EC 1.1.1.0), encoded by NI36_RS05965.
- 4-methyl-3-hydroxy-hexanoyl-ACP => H2O + 4-methyl-trans-hex-2-enoyl-ACP in the cytosol. 4-methyl-3-hydroxy-hexanoyl-ACP hydro-lyase (EC 4.2.1.0), no gene assigned.
- NADH + H+ + 4-methyl-trans-hex-2-enoyl-ACP => NAD + 4-methyl-hexanoyl-ACP in the cytosol. 4-methyl-trans-hex-2-enoyl-ACP:NAD+ oxidoreductase (A-specific) (EC 1.3.1.0), encoded by NI36_RS04795.
- Malonyl-acyl-carrierprotein- + 4-methyl-hexanoyl-ACP => CO2 + ACP + 6-methyl-3-oxo-octanoyl-ACP in the cytosol. 4-methyl-hexanoyl-ACP:malonyl-[acyl-carrier-protein] C-acyltransferase (decarboxylating) (EC 2.3.1.0), encoded by NI36_RS04655 and NI36_RS04660.
- NADPH + H+ + 6-methyl-3-oxo-octanoyl-ACP <=> NADP + 6-methyl-3-hydroxy-octanoyl-ACP in the cytosol. 6-methyl-3-oxo-octanoyl-ACP:NADP+ oxidoreductase (EC 1.1.1.0), encoded by NI36_RS05965.
- 6-methyl-3-hydroxy-octanoyl-ACP => H2O + 6-methyl-trans-oct-2-enoyl-ACP in the cytosol. 6-methyl-3-hydroxy-octanoyl-ACP hydro-lyase (EC 4.2.1.0), no gene assigned.
- NADH + H+ + 6-methyl-trans-oct-2-enoyl-ACP => NAD + 6-methyl-octanoyl-ACP in the cytosol. 6-methyl-trans-oct-2-enoyl-ACP:NAD+ oxidoreductase (A-specific) (EC 1.3.1.0), encoded by NI36_RS04795.
- Malonyl-acyl-carrierprotein- + 6-methyl-octanoyl-ACP => CO2 + ACP + 8-methyl-3-oxo-decanoyl-ACP in the cytosol. 6-methyl-octanoyl-ACP:malonyl-[acyl-carrier-protein] C-acyltransferase (decarboxylating) (EC 2.3.1.0), encoded by NI36_RS04655 and NI36_RS04660.
- NADPH + H+ + 8-methyl-3-oxo-decanoyl-ACP <=> NADP + 8-methyl-3-hydroxy-decanoyl-ACP in the cytosol. 8-methyl-3-oxo-decanoyl-ACP:NADP+ oxidoreductase (EC 1.1.1.0), encoded by NI36_RS05965.
- 8-methyl-3-hydroxy-decanoyl-ACP => H2O + 8-methyl-trans-dec-2-enoyl-ACP in the cytosol. 8-methyl-3-hydroxy-decanoyl-ACP hydro-lyase (EC 4.2.1.0), no gene assigned.
- NADH + H+ + 8-methyl-trans-dec-2-enoyl-ACP => NAD + 8-methyl-decanoyl-ACP in the cytosol. 8-methyl-trans-dec-2-enoyl-ACP:NAD+ oxidoreductase (A-specific) (EC 1.3.1.0), encoded by NI36_RS04795.
- Malonyl-acyl-carrierprotein- + 8-methyl-decanoyl-ACP => CO2 + ACP + 10-methyl-3-oxo-dodecanoyl-ACP in the cytosol. 8-methyl-decanoyl-ACP:malonyl-[acyl-carrier-protein] C-acyltransferase (decarboxylating) (EC 2.3.1.0), encoded by NI36_RS04655 and NI36_RS04660.
- NADPH + H+ + 10-methyl-3-oxo-dodecanoyl-ACP <=> NADP + 10-methyl-3-hydroxy-dodecanoyl-ACP in the cytosol. 10-methyl-3-oxo-dodecanoyl-ACP:NADP+ oxidoreductase (EC 1.1.1.0), encoded by NI36_RS05965.
- 10-methyl-3-hydroxy-dodecanoyl-ACP => H2O + 10-methyl-trans-dodec-2-enoyl-ACP in the cytosol. 10-methyl-3-hydroxy-dodecanoyl-ACP hydro-lyase (EC 4.2.1.0), no gene assigned.
- NADH + H+ + 10-methyl-trans-dodec-2-enoyl-ACP => NAD + 10-methyl-dodecanoyl-ACP in the cytosol. 10-methyl-trans-dodec-2-enoyl-ACP:NAD+ oxidoreductase (A-specific) (EC 1.3.1.0), encoded by NI36_RS04795.
- Malonyl-acyl-carrierprotein- + 10-methyl-dodecanoyl-ACP => CO2 + ACP + 12-methyl-3-oxo-tetra-decanoyl-ACP in the cytosol. 10-methyl-dodecanoyl-ACP:malonyl-[acyl-carrier-protein] C-acyltransferase (decarboxylating) (EC 2.3.1.0), encoded by NI36_RS04655 and NI36_RS04660.
- NADPH + H+ + 12-methyl-3-oxo-tetra-decanoyl-ACP <=> NADP + 12-methyl-3-hydroxy-tetra-decanoyl-ACP in the cytosol. 12-methyl-3-oxo-tetra-decanoyl-ACP:NADP+ oxidoreductase (EC 1.1.1.0), encoded by NI36_RS05965.
- 12-methyl-3-hydroxy-tetra-decanoyl-ACP => H2O + 12-methyl-trans-tetra-dec-2-enoyl-ACP in the cytosol. 12-methyl-3-hydroxy-tetra-decanoyl-ACP hydro-lyase (EC 4.2.1.0), no gene assigned.
- NADH + H+ + 12-methyl-trans-tetra-dec-2-enoyl-ACP => NAD + 12-methyl-tetra-decanoyl-ACP in the cytosol. 12-methyl-trans-tetra-dec-2-enoyl-ACP:NAD+ oxidoreductase (A-specific) (EC 1.3.1.0), encoded by NI36_RS04795.
- Malonyl-acyl-carrierprotein- + 12-methyl-tetra-decanoyl-ACP => CO2 + ACP + 14-methyl-3-oxo-hexa-decanoyl-ACP in the cytosol. 12-methyl-tetra-decanoyl-ACP:malonyl-[acyl-carrier-protein] C-acyltransferase (decarboxylating) (EC 2.3.1.0), encoded by NI36_RS04655 and NI36_RS04660.
- NADPH + H+ + 14-methyl-3-oxo-hexa-decanoyl-ACP <=> NADP + 14-methyl-3-hydroxy-hexa-decanoyl-ACP in the cytosol. 14-methyl-3-oxo-hexa-decanoyl-ACP:NADP+ oxidoreductase (EC 1.1.1.0), encoded by NI36_RS05965.
- 14-methyl-3-hydroxy-hexa-decanoyl-ACP => H2O + 14-methyl-trans-hexa-dec-2-enoyl-ACP in the cytosol. 14-methyl-3-hydroxy-hexa-decanoyl-ACP hydro-lyase (EC 4.2.1.0), no gene assigned.
- NADH + H+ + 14-methyl-trans-hexa-dec-2-enoyl-ACP => NAD + 14-methyl-hexa-decanoyl-ACP in the cytosol. 14-methyl-trans-hexa-dec-2-enoyl-ACP:NAD+ oxidoreductase (A-specific) (EC 1.3.1.0), encoded by NI36_RS04795.
- Citrate <=> Isocitrate in the cytosol. citrate hydroxymutase (EC 4.2.1.3), encoded by NI36_RS06635. KEGG R01324.
- => DNA replication in the cytosol. DNA replication, encoded by NI36_RS07260 and NI36_RS07575 and NI36_RS08985 and NI36_RS01755 and NI36_RS00010 and NI36_RS02300 and NI36_RS06660 and NI36_RS02245 and NI36_RS08045 and NI36_RS05985 and NI36_RS07905 and NI36_RS08050 and NI36_RS06655 and NI36_RS08390 and NI36_RS10230 and NI36_RS06070 and NI36_RS09080 and NI36_RS00030 and NI36_RS05870 and NI36_RS00005 and NI36_RS08510 and NI36_RS00035.